AGORA2 Staphylococcus aureus M1142: Fructose and mannose metabolism
Organism: Staphylococcus aureus M1142
6 reactions and 6 genes.

1. D-Fructose 1-Phosphate D-Glyceraldehyde-3-Phosphate-Lyase, EC 4.1.2.13
   D-Fructose 1-phosphate <=> Dihydroxyacetone phosphate + D-Glyceraldehyde  (cytosol)
   Genes: WW9_RS11785

2. Hexokinase (D-Mannose:ATP), EC 2.7.1.1, 2.7.1.7
   ATP + D-Mannose => ADP + H+ + D-Mannose 6-phosphate  (cytosol)

3. Mannose-6-Phosphate Isomerase, EC 5.3.1.8
   D-Mannose 6-phosphate <=> D-Fructose 6-phosphate  (cytosol)
   Genes: WW9_RS14335 or WW9_RS11875

4. mannitol-1-phosphate 5-dehydrogenase, EC 1.1.1.17
   D-Mannitol 1-phosphate + NAD+ <=> D-Fructose 6-phosphate + H+ + NADH  (cytosol)
   Genes: WW9_RS11930

5. Phosphomannomutase, EC 5.4.2.8
   D-Mannose 1-phosphate <=> D-Mannose 6-phosphate  (cytosol)
   Genes: WW9_RS13580

6. Hexokinase (D-Fructose:ATP), EC 2.7.1.1, 2.7.1.4
   ATP + D-Fructose => ADP + D-Fructose 6-phosphate + H+  (cytosol)
   Genes: WW9_RS11340

Genes: WW9_RS11785, WW9_RS11340, WW9_RS11930, WW9_RS14335, WW9_RS11875, WW9_RS13580